Lactobacillus sakei subsp. carnosus DSM 15831 (Tjmoutinho/Lactobacillus): Glycerolipid metabolism
Organism: Latilactobacillus sakei subsp. carnosus DSM 15831
3 reactions and 6 genes.
The model file names no subsystems; reactions are grouped by the subsystem or pathway that their identifiers have in BiGG, VMH, KEGG or MetaCyc, so a group may be only a fragment of its pathway.

1. ATP:glycerol 3-phosphotransferase, EC 2.7.1.30
   ATP + Glycerol ⇌ ADP + H+ + Glycerol-3-phosphate  (cytosol)
   Genes: 525363_._3_._peg_._1138

2. Glycerol:NAD+ oxidoreductase, EC 1.1.1.-, 1.1.1.1, 1.1.1.21
   NAD + Glycerol ⇌ NADH + H+ + D-Glyceraldehyde  (cytosol)
   Genes: 525363_._3_._peg_._1927 or 525363_._3_._peg_._308 or 525363_._3_._peg_._495 or 525363_._3_._peg_._633

3. propane-1,3-diol:NAD+ 1-oxidoreductase, EC 1.1.1.202
   NAD + 1,3-Propanediol ⇌ NADH + H+ + 3-Hydroxypropanal  (cytosol)
   Genes: 525363_._3_._peg_._1482 or 525363_._3_._peg_._1482